Glycerophospholipid metabolism in Levilactobacillus brevis
Subsystem of Lactobacillus brevis TMW 1.313 (Tjmoutinho/Lactobacillus), a genome-scale metabolic model of Levilactobacillus brevis. It holds 8 reactions and 9 genes.
The model file names no subsystems; reactions are grouped by the subsystem or pathway that their identifiers have in BiGG, VMH, KEGG or MetaCyc, so a group may be only a fragment of its pathway.

1. Serine-phosphoethanolamine ethanolaminephosphohydrolase (rxn02026_c), EC 3.1.4.13
   H2O + Serine phosphoethanolamine <=> L-Serine + H+ + Phosphoethanolamine  (cytosol)
   Genes: 1580__SBML_DOT4SBML_DOT__peg_._2633

2. sn-Glycero-3-phosphocholine glycerophosphohydrolase (rxn00758_c), EC 3.1.4.2, 3.1.4.46
   H2O + Glycerophosphocholine => H+ + Glycerol-3-phosphate + Choline  (cytosol)
   Genes: 1580__SBML_DOT4SBML_DOT__peg_._1372 or 1580__SBML_DOT4SBML_DOT__peg_._2119 or 1580__SBML_DOT4SBML_DOT__peg_._551 or 1580__SBML_DOT4SBML_DOT__peg_._552

3. sn-Glycerol-3-phosphate:NADP+ 2-oxidoreductase (rxn00612_c), EC 1.1.1.94
   NADP + Glycerol-3-phosphate <=> NADPH + H+ + Glycerone-phosphate  (cytosol)
   Genes: 1580__SBML_DOT4SBML_DOT__peg_._1199 or 1580__SBML_DOT4SBML_DOT__peg_._1199

4. sn-Glycerol-3-phosphate:NAD+ 2-oxidoreductase (rxn00611_c), EC 1.1.1.8, 1.1.1.94
   NAD + Glycerol-3-phosphate <=> NADH + H+ + Glycerone-phosphate  (cytosol)
   Genes: 1580__SBML_DOT4SBML_DOT__peg_._1199 or 1580__SBML_DOT4SBML_DOT__peg_._1199

5. sn-Glycero-3-phosphoethanolamine glycerophosphohydrolase (rxn01073_c), EC 3.1.4.2, 3.1.4.46
   H2O + Glycerophosphoethanolamine <=> H+ + Glycerol-3-phosphate + Aminoethanol  (cytosol)
   Genes: 1580__SBML_DOT4SBML_DOT__peg_._1372 or 1580__SBML_DOT4SBML_DOT__peg_._2119 or 1580__SBML_DOT4SBML_DOT__peg_._551 or 1580__SBML_DOT4SBML_DOT__peg_._552

6. CTP:sn-glycerol-3-phosphate cytidylyltransferase (rxn00621_c), EC 2.7.7.39
   CTP + Glycerol-3-phosphate <=> PPi + CDPglycerol  (cytosol)
   Genes: 1580__SBML_DOT4SBML_DOT__peg_._1408

7. ethanolamine ammonia-lyase (acetaldehyde-forming) (rxn00539_c), EC 4.3.1.7
   Aminoethanol <=> NH3 + Acetaldehyde  (cytosol)
   Genes: 1580__SBML_DOT4SBML_DOT__peg_._683

8. ATP:choline phosphotransferase (rxn00751_c), EC 2.7.1.32
   ATP + Choline <=> ADP + H+ + Phosphocholine  (cytosol)
   Genes: 1580__SBML_DOT4SBML_DOT__peg_._1967

Genes: 1580__SBML_DOT4SBML_DOT__peg_._683, 1580__SBML_DOT4SBML_DOT__peg_._1199, 1580__SBML_DOT4SBML_DOT__peg_._2633, 1580__SBML_DOT4SBML_DOT__peg_._1372, 1580__SBML_DOT4SBML_DOT__peg_._2119, 1580__SBML_DOT4SBML_DOT__peg_._551, 1580__SBML_DOT4SBML_DOT__peg_._552, 1580__SBML_DOT4SBML_DOT__peg_._1967, 1580__SBML_DOT4SBML_DOT__peg_._1408